# Cardiolipin Biosynthesis CL(i-16:0/i-17:0/i-17:0/24:0) (PW478383)

Organism: Homo sapiens
Category: Metabolic

## Summary
Cardiolipin (CL) is an important component of the inner mitochondrial membrane where it constitutes about 20% of the total lipid composition. It is essential for the optimal function of numerous enzymes that are involved in mitochondrial energy metabolism (Wikipedia). Cardiolipin biosynthesis occurs mainly in the mitochondria, but there also exists an alternative synthesis route for CDP-diacylglycerol that takes place in the endoplasmic reticulum. This second route may supplement this pathway. All membrane-localized enzymes are coloured dark green in the image. First, dihydroxyacetone phosphate (or glycerone phosphate) from glycolysis is used by the cytosolic enzyme glycerol-3-phosphate dehydrogenase [NAD(+)] to synthesize sn-glycerol 3-phosphate. Second, the mitochondrial outer membrane enzyme glycerol-3-phosphate acyltransferase esterifies an acyl-group to the sn-1 position of sn-glycerol 3-phosphate to form 1-acyl-sn-glycerol 3-phosphate (lysophosphatidic acid or LPA). Third, the enzyme 1-acyl-sn-glycerol-3-phosphate acyltransferase converts LPA into phosphatidic acid (PA or 1,2-diacyl-sn-glycerol 3-phosphate) by esterifying an acyl-group to the sn-2 position of the glycerol backbone. PA is then transferred to the inner mitochondrial membrane to continue cardiolipin synthesis. Fourth, magnesium-dependent phosphatidate cytidylyltransferase catalyzes the conversion of PA into CDP-diacylglycerol. Fifth, CDP-diacylglycerol--glycerol-3-phosphate 3-phosphatidyltransferase synthesizes phosphatidylglycerophosphate (PGP). Sixth, phosphatidylglycerophosphatase and protein-tyrosine phosphatase dephosphorylates PGP to form phosphatidylglycerol (PG). Last, cardiolipin synthase catalyzes the synthesis of cardiolipin by transferring a phosphatidyl group from a second CDP-diacylglycerol to PG. It requires a divalent metal cation cofactor.

## Reactions among these elements
1. Dihydroxyacetone phosphate + NADH => Glycerol 3-phosphate + NAD; catalysed by Glycerol-3-phosphate dehydrogenase [NAD(+)], cytoplasmic (GPD1)

## Proteins
Glycerol-3-phosphate dehydrogenase [NAD(+)], cytoplasmic (GPD1, P21695); 1-Acyl-sn-glycerol-3-phosphate acyltransferase epsilon (AGPAT5, Q9NUQ2); Phosphatidate cytidylyltransferase 2 (CDS2, O95674); CDP-diacylglycerol--glycerol-3-phosphate 3-phosphatidyltransferase, mitochondrial (PGS1, Q32NB8); Phosphatidylglycerophosphatase and protein-tyrosine phosphatase 1 (PTPMT1, Q8WUK0); Cardiolipin synthase (CRLS1, Q9UJA2); Glycerol-3-phosphate acyltransferase

## Genes in the diagram
GPAM

## Metabolites
CDP-DG(i-16:0/i-17:0); Coenzyme A; Cytidine monophosphate; Cytidine triphosphate; Dihydroxyacetone phosphate; Glycerol 3-phosphate; Hydrogen Ion; Isoheptadecanoyl-CoA; Isohexadecanoyl-CoA; NAD; NADH; PG(16:0/16:0); Phosphate; Pyrophosphate; Water

## References
PMID 16678169, PMID 21173190, PMID 22409430, PMID 16460752